One subsystem of AUG15_reduced_model_CF_WT_P6_Bio143 (LewisLabUCSD/iCHO3K), a genome-scale metabolic model of an organism or community that the file does not name: 10 reactions and 17 genes.

- h2o + lactose ⇌ d-glucose + d-galactose in the cytosol. GapFill-R01100, encoded by Lct.
- atp c10h12n5o13p3 + d-galactose → proton + adp c10h12n5o10p2 + alpha-d-galactose 1-phosphate in the cytosol. galactokinase, encoded by Galk1 or Galk2.
- proton + Uridine 5'-triphosphate + alpha-d-galactose 1-phosphate ⇌ diphosphate + udpgalactose in the cytosol. BiGGRxn35 (EC 2.7.7.10, 2.7.7.64), encoded by Galt.
- udpglucose ⇌ udpgalactose in the cytosol. UDPglucose 4-epimerase (EC 5.1.3.2), encoded by Gale or LOC100759306.
- udpglucose + alpha-d-galactose 1-phosphate ⇌ d-glucose 1-phosphate + udpgalactose in the cytosol. UDPglucose--hexose-1-phosphate uridylyltransferase (EC 2.7.7.12), encoded by Galt.
- proton + Uridine 5'-triphosphate + d-glucose 1-phosphate ⇌ diphosphate + udpglucose in the cytosol. UTP-glucose-1-phosphate uridylyltransferase, encoded by Ugp2.
- proton + nicotinamide adenine dinucleotide phosphate - reduced + d-galactose ⇌ nicotinamide adenine dinucleotide phosphate + galactitol in the cytosol. D-Galactose:NADP+ 1-oxidoreductase (EC 1.1.1.21), encoded by Akr1b1 or Akr1b8 or Akr1a1.
- h2o + lactose c12h22o11 → d-galactose + d-glucose in the extracellular space. b-galactosidase, extracellular (EC 3.2.1.108, 3.2.1.23), encoded by Lct or Glb1.
- h2o + lactose → d-galactose + d-glucose in the lysosome. b-galactosidase,lysosomal (EC 3.2.1.108, 3.2.1.23), encoded by (Ctsa and Glb1 and Galns and Neu1) or (Ctsa and Glb1).
- udpgalactose + d-glucose → proton + udp c9h11n2o12p2 + lactose c12h22o11 in the Golgi apparatus. UDPgalactose:D-glucose 4-beta-D-galactosyltransferase, Golgi apparatus (EC 2.4.1.22), encoded by (B4galt1 and Lalba) or (B4galt2 and Lalba).

Genes: Galk1, Galk2, Akr1b1, Akr1b8, Akr1a1, Galt, Ugp2, Lct, Glb1, Ctsa, Galns, Neu1, Gale, LOC100759306, B4galt1, Lalba, B4galt2

Subsystem: GALACTOSE METABOLISM